A KEGG organism pathway
Organism: Salmonella enterica subsp. enterica serovar Javiana (Prokaryotes > Bacteria > Enterobacteria > Salmonella)
Projected from a reference pathway through KEGG orthologs, so not all of it need apply to this organism.

## Reaction sequence 1
1. 3,4-Dihydroxyphenylacetate => 2-Hydroxy-5-carboxymethylmuconate semialdehyde. 3,4-Dihydroxyphenylacetate + Oxygen <=> 2-Hydroxy-5-carboxymethylmuconate semialdehyde (R03303, EC 1.13.11.15). Catalysed by 3,4-dihydroxyphenylacetate 2,3-dioxygenase: CFSAN001992_06130.
2. 2-Hydroxy-5-carboxymethylmuconate semialdehyde => 5-Carboxymethyl-2-hydroxymuconate. 2-Hydroxy-5-carboxymethylmuconate semialdehyde + NAD+ + H2O <=> 5-Carboxymethyl-2-hydroxymuconate + NADH + H+ (R04418, EC 1.2.1.60). Catalysed by 5-carboxymethyl-2-hydroxymuconic-semialdehyde dehydrogenase: CFSAN001992_06135.
3. 5-Carboxymethyl-2-hydroxymuconate <=> 5-Carboxy-2-oxohept-3-enedioate (R04379, EC 5.3.3.10). Catalysed by 5-carboxymethyl-2-hydroxymuconate isomerase: CFSAN001992_06125.
4. 5-Carboxy-2-oxohept-3-enedioate => 2-Hydroxyhepta-2,4-dienedioate. 5-Carboxy-2-oxohept-3-enedioate <=> 2-Hydroxyhepta-2,4-dienedioate + CO2 (R04380, EC 4.1.1.68). Catalysed by 5-oxopent-3-ene-1,2,5-tricarboxylate decarboxylase / 2-hydroxyhepta-2,4-diene-1,7-dioate isomerase: CFSAN001992_06140.
5. 2-Hydroxyhepta-2,4-dienedioate => 2-Oxohept-3-enedioate. 2-Oxohept-3-enedioate <=> 2-Hydroxyhepta-2,4-dienedioate (R04134, EC 5.3.3.-). Catalysed by 5-oxopent-3-ene-1,2,5-tricarboxylate decarboxylase / 2-hydroxyhepta-2,4-diene-1,7-dioate isomerase: CFSAN001992_06140.

## Further reactions
Acetaldehyde => Acetyl-CoA. Acetaldehyde + CoA + NAD+ <=> Acetyl-CoA + NADH + H+ (R00228, EC 1.2.1.10). Catalysed by acetaldehyde dehydrogenase / alcohol dehydrogenase: CFSAN001992_02715.
Phenol => 4-Hydroxybenzoate. 4-Hydroxybenzoate <=> Phenol + CO2 (R01238, EC 4.1.1.61). Catalysed by vanillate/4-hydroxybenzoate decarboxylase subunit C: CFSAN001992_18930; flavin prenyltransferase: CFSAN001992_18935, CFSAN001992_21800.
4-Hydroxyphenylacetate => 3,4-Dihydroxyphenylacetate. 4-Hydroxyphenylacetate + Oxygen + NADH + H+ <=> 3,4-Dihydroxyphenylacetate + NAD+ + H2O (R02698, EC 1.14.14.9). Catalysed by 4-hydroxyphenylacetate 3-monooxygenase: CFSAN001992_06150; flavin reductase (NADH): hpaC (CFSAN001992_06155).
1-Hydroxymethylnaphthalene => 1-Naphthaldehyde. 1-Hydroxymethylnaphthalene + NAD+ <=> 1-Naphthaldehyde + NADH + H+ (R06917, EC 1.1.1.1). Catalysed by S-(hydroxymethyl)glutathione dehydrogenase / alcohol dehydrogenase: CFSAN001992_03400; acetaldehyde dehydrogenase / alcohol dehydrogenase: CFSAN001992_02715; alcohol dehydrogenase, propanol-preferring: CFSAN001992_03705; alcohol dehydrogenase: CFSAN001992_13475, CFSAN001992_15235.
(2-Naphthyl)methanol => 2-Naphthaldehyde. (2-Naphthyl)methanol + NAD+ <=> 2-Naphthaldehyde + NADH + H+ (R06927, EC 1.1.1.1). Catalysed by S-(hydroxymethyl)glutathione dehydrogenase / alcohol dehydrogenase: CFSAN001992_03400; acetaldehyde dehydrogenase / alcohol dehydrogenase: CFSAN001992_02715; alcohol dehydrogenase, propanol-preferring: CFSAN001992_03705; alcohol dehydrogenase: CFSAN001992_13475, CFSAN001992_15235.

Name of this pathway: Degradation of aromatic compounds - Salmonella enterica subsp. enterica serovar Javiana
KEGG pathway senj01220
Class: Pathway map

Microorganisms are known to be capable of degrading diverse chemical substances including man-made chemicals in the environment that are mostly aromatic compounds. This diagram illustrates combination patterns of reaction modules for biodegradation of aromatic compounds, consisting of three main types of ring dihydroxylation modules, followed by meta- or ortho-cleavage modules, together with an optional preprocessing module for converting methyl group to carboxyl group on the aromatic ring.

## Modules complete in this genome
Homoprotocatechuate degradation, homoprotocatechuate => 2-oxohept-3-enedioate (M00533)
